Tricarboxylic Acid Cycle in an organism or community that the file does not name
Subsystem of Result_A_niger_iMA871 (ankueken/SCC), a genome-scale metabolic model of an organism or community that the file does not name. It holds 27 reactions and 26 genes.

- NADP(+) + Isocitrate -> CO2 + NADPH + 2-Oxoglutarate. Isocitrate dehydrogenase (NADP+), encoded by g47151.
- (thiamine diphosphate)-alpha-ketoglutarate dehydrogenase + 2-Oxoglutarate -> CO2 + Alpha-ketoglutarate bound to alpha-ketoglutarate dehydrogenase. alpha-ketoglutarate dehydrogenase, encoded by g212992 and g47240.
- Alpha-ketoglutarate bound to alpha-ketoglutarate dehydrogenase + (LipS2)-dihydrolipoyl transsuccinylase -> (thiamine diphosphate)-alpha-ketoglutarate dehydrogenase + Alpha-ketoglutarate bound to dihydrolipoyl transsuccinylase. Dihydrolipoamide S-succinyl transferase, encoded by g56101.
- NAD(+) + Coenzyme A + Alpha-ketoglutarate bound to dihydrolipoyl transsuccinylase -> Succinyl-CoA + (LipS2)-dihydrolipoyl transsuccinylase + NADH. Dihydrolipoamide dehydrogenase, encoded by g53232.
- Succinyl-CoA + (LipS2)-dihydrolipoyl transsuccinylase + NADH -> NAD(+) + Coenzyme A + Alpha-ketoglutarate bound to dihydrolipoyl transsuccinylase. Dihydrolipoamide dehydrogenase, encoded by g53232.
- NAD(+) + Isocitrate -> 2-Oxoglutarate + CO2 + NADH. Isocitrate dehydrogenase (NAD+), encoded by g208051 and g212289.
- (S)-Malate + NAD(+) -> NADH + Oxaloacetate. Malate dehydrogenase, no gene assigned.
- H2O + Acetyl-CoA + Oxaloacetate -> Citrate + Coenzyme A. Citrate synthase (citA), encoded by (g35756 or g176409) or g202801.
- Citrate -> H2O + cis-Aconitate. Aconitate hydratase, encoded by ((g130186 or g52568) or g212582) or g48916.
- H2O + cis-Aconitate -> Isocitrate. Aconitate hydratase, encoded by ((g130186 or g52568) or g212582) or g48916.
- NADP(+) + Isocitrate -> 2-Oxoglutarate + CO2 + NADPH. Isocitrate dehydrogenase (icdA) (NADP+), encoded by g47151.
- Isocitrate -> H2O + cis-Aconitate. Aconitate hydratase, encoded by ((g130186 or g52568) or g212582) or g48916.
- H2O + cis-Aconitate -> Citrate. Aconitate hydratase, encoded by ((g130186 or g52568) or g212582) or g48916.
- Citrate + Coenzyme A -> H2O + Acetyl-CoA + Oxaloacetate. Citrate synthase (citA), encoded by (g35756 or g176409) or g202801.
- NADH + Oxaloacetate -> (S)-Malate + NAD(+). Malate dehydrogenase, no gene assigned.
- (S)-Malate -> Fumarate + H2O. Fumarate hydratase, encoded by g56673.
- Fumarate + Ubiquinol -> Ubiquinone + Succinate. Succinate dehydrogenase (ubiquinone), encoded by (((g201642 and g201642) and g130857) and g55637) and g40064.
- Coenzyme A + Succinate + GTP -> Orthophosphate + GDP + Succinyl-CoA. Succinate CoA ligase (GDP forming), encoded by g176118 and g176118.
- Orthophosphate + GDP + Succinyl-CoA -> Coenzyme A + Succinate + GTP. Succinate CoA ligase (GDP forming), encoded by g176118 and g176118.
- Ubiquinone + Succinate -> Fumarate + Ubiquinol. Succinate dehydrogenase (ubiquinone), encoded by (((g201642 and g201642) and g130857) and g55637) and g40064.
- Fumarate + FADH2 -> FAD + Succinate. Succinate dehydrogenase, encoded by g51710 or g52233.
- Fumarate + H2O -> (S)-Malate. Fumarate hydratase, encoded by g56673.
- NAD(+) + (S)-Malate -> NADH + Oxaloacetate. Malate dehydrogenase, encoded by (g48047 or g183145) or g212768.
- NADH + Oxaloacetate -> NAD(+) + (S)-Malate. Malate dehydrogenase, encoded by (g48047 or g183145) or g212768.
- (S)-Malate -> H2O + Fumarate. Fumarate hydratase, encoded by g56673.
- FADH2 + Fumarate -> FAD + Succinate. Succinate dehydrogenase, encoded by g205005.
- H2O + Fumarate -> (S)-Malate. Fumarate hydratase, encoded by g56673.

Genes: g212992, g47240, g56101, g208051, g212289, g47151, g130186, g52568, g212582, g48916, g35756, g176409, g202801, g48047, g183145, g212768, g53232, g176118, g201642, g130857, g55637, g40064, g51710, g52233, g205005, g56673